One subsystem of 511145.12.PATRIC.KEGGprot.bhi (csbl/cdifficile_diet_interactions), a genome-scale metabolic model of an organism or community that the file does not name: 15 reactions and 9 genes.
The model file names no subsystems; reactions are grouped by the subsystem or pathway that their identifiers have in BiGG, VMH, KEGG or MetaCyc, so a group may be only a fragment of its pathway.
Identifiers like dex:HWD60_13890 are KEGG genes, often of other species, which seem to stand in for this genome's matching genes.

- (S)-Hydroxydecanoyl-CoA ⇌ (2E)-Decenoyl-CoA + H2O in the cytosol. Enoyl-Coa Hydratase (C10:0) (EC 4.2.1.17, 4.2.1.74), encoded by dex:HWD60_13890 or eco:b3846 or eco:b2341 or eco:b1393.
- (S)-3-Hydroxyacyl-CoA ⇌ trans-2-Enoyl-CoA + H2O in the cytosol. (3S)-3-Hydroxyacyl-CoA hydro-lyase (EC 4.2.1.-, 4.2.1.134, 4.2.1.17), encoded by dex:HWD60_13890.
- Butyryl-CoA + Acetyl-CoA ⇌ 3-Oxohexanoyl-CoA + CoA in the cytosol. Acetyl-Coa C-Acyltransferase, Putative / 3-Ketoacyl-Coa Thiolase, Putative (EC 2.3.1.16, 2.3.1.9), encoded by eco:b2224 or eco:b2342 or eco:b2844 or eco:b3845.
- NADH + H+ + 3-Oxohexanoyl-CoA ⇌ NAD + (S)-Hydroxyhexanoyl-CoA in the cytosol. 3-Hydroxyacyl-Coa Dehydrogenase (C6:0) (EC 1.1.1.211, 1.1.1.35), encoded by eco:b3846 or eco:b2341.
- (S)-Hydroxyhexanoyl-CoA ⇌ (2E)-Hexenoyl-CoA + H2O in the cytosol. Enoyl-Coa Hydratase (C6:0) (EC 4.2.1.-, 4.2.1.17, 4.2.1.74), encoded by dex:HWD60_13890 or eco:b3846 or eco:b2341 or eco:b1393.
- Acetyl-CoA + Hexanoyl-CoA ⇌ 3-Oxooctanoyl-CoA + CoA in the cytosol. Acetyl-Coa C-Acyltransferase, Putative / 3-Ketoacyl-Coa Thiolase, Putative (EC 2.3.1.16), encoded by eco:b2342 or eco:b3845.
- NADH + H+ + 3-Oxooctanoyl-CoA ⇌ NAD + (S)-Hydroxyoctanoyl-CoA in the cytosol. 3-Hydroxyacyl-Coa Dehydrogenase (C8:0) (EC 1.1.1.211, 1.1.1.35), encoded by eco:b3846 or eco:b2341.
- (S)-Hydroxyoctanoyl-CoA ⇌ (2E)-Octenoyl-CoA + H2O in the cytosol. Enoyl-Coa Hydratase (C8:0) (EC 4.2.1.17, 4.2.1.74), encoded by dex:HWD60_13890 or eco:b3846 or eco:b2341 or eco:b1393.
- 3-Oxododecanoyl-CoA + NADH + H+ ⇌ NAD + (S)-3-Hydroxydodecanoyl-CoA in the cytosol. 3-Hydroxyacyl-Coa Dehydrogenase (C12:0) (EC 1.1.1.211, 1.1.1.35), encoded by eco:b3846 or eco:b2341.
- (S)-3-Hydroxydodecanoyl-CoA ⇌ (2E)-Dodecenoyl-CoA + H2O in the cytosol. Enoyl-Coa Hydratase (C12:0) (EC 4.2.1.17, 4.2.1.74), encoded by dex:HWD60_13890 or eco:b3846 or eco:b2341 or eco:b1393.
- 3-Oxotetradecanoyl-CoA + NADH + H+ ⇌ NAD + (S)-3-Hydroxytetradecanoyl-CoA in the cytosol. 3-Hydroxyacyl-Coa Dehydrogenase (C14:0) (EC 1.1.1.211, 1.1.1.35), encoded by eco:b3846 or eco:b2341.
- (S)-3-Hydroxytetradecanoyl-CoA ⇌ (2E)-Tetradecenoyl-CoA + H2O in the cytosol. Enoyl-Coa Hydratase (C14:0) (EC 4.2.1.17, 4.2.1.74), encoded by dex:HWD60_13890 or eco:b3846 or eco:b2341 or eco:b1393.
- 3-Oxopalmitoyl-CoA + NADH + H+ ⇌ NAD + (S)-3-Hydroxyhexadecanoyl-CoA in the cytosol. 3-Hydroxyacyl-Coa Dehydrogenase (C16:0) (EC 1.1.1.211, 1.1.1.35), encoded by eco:b3846 or eco:b2341.
- (S)-3-Hydroxyhexadecanoyl-CoA ⇌ (2E)-Hexadecenoyl-CoA + H2O in the cytosol. Enoyl-Coa Hydratase (C16:0) (EC 4.2.1.17, 4.2.1.74), encoded by dex:HWD60_13890 or eco:b3846 or eco:b2341 or eco:b1393.
- H2O + Palmitoyl-CoA → CoA + H+ + Palmitate in the cytosol. Palmitoyl-Coa Deacylase (EC 3.1.2.2, 3.1.2.22), encoded by mic:Mic7113_1996.

Subsystem: Fatty acid elongation